One subsystem of 46679.0 (lanl/friendlyNets), a genome-scale metabolic model of Pseudomonas mucidolens: 6 reactions and 9 genes.
The model file names no subsystems; reactions are grouped by the subsystem or pathway that their identifiers have in BiGG, VMH, KEGG or MetaCyc, so a group may be only a fragment of its pathway.

1. adenylyltransferase and sulfurtransferase MOCS3, EC 2.7.7.80
   Carboxyadenylated-MPT-synthases + PPi -> MPT-Synthases + ATP  (cytosol)
   Genes: SDV04541.1 or SDV00603.1

2. thiocarboxylated molybdopterin synthase:cyclic pyranopterin monophosphate sulfurtransferase, EC 2.8.1.12
   Molybdopterin + 2 MPT-Synthases -> H2O + 8-amino-2,12,12-trihydroxy-4,4a,5a,6,9,10,11,11a,12,12a-decahydro-[1,3,2]dioxaphosphinino[4',5':5,6]pyrano[3,2-g]pteridine 2-oxide + 2 Thiocarboxylated-MPT-synthases  (cytosol)
   Genes: SDU83178.1

3. rxn41896_c0, EC 2.8.1.12
   8-amino-2,12,12-trihydroxy-4,4a,5a,6,9,10,11,11a,12,12a-decahydro-[1,3,2]dioxaphosphinino[4',5':5,6]pyrano[3,2-g]pteridine 2-oxide + 2 Thiocarboxylated-MPT-synthases + H2O <-> Molybdopterin + 2 C-terminal Gly-Gly residue + 4 H+  (cytosol)
   Genes: SDU83178.1

4. rxn45996_c0, EC 4.6.1.17
   H2O + (8S)-3',8-cyclo-7,8-dihydroguanosine 5'-triphosphate <-> PPi + 8-amino-2,12,12-trihydroxy-4,4a,5a,6,9,10,11,11a,12,12a-decahydro-[1,3,2]dioxaphosphinino[4',5':5,6]pyrano[3,2-g]pteridine 2-oxide  (cytosol)
   Genes: SDU83166.1

5. rxn45425_c0, EC 4.1.99.22
   A(H2) + S-Adenosyl-L-methionine + GTP <-> an oxidized electron carrier + (8S)-3',8-cyclo-7,8-dihydroguanosine 5'-triphosphate + L-Methionine + H+ + 5'-Deoxyadenosine  (cytosol)
   Genes: SDV01261.1 or SDU94563.1 or SDV11885.1

6. adenylyl-molybdopterin:molybdate molybdate transferase (AMP-forming), EC 2.10.1.1
   Molybdate + 5'-O-{[({[(5aR,8R,9aR)-2-amino-4-oxo-6-sulfanyl-7-sulfido-3,5,5a,8,9a,10-hexahydro-4H-pyrano[3,2-g]pteridin-8-yl]methoxy}phosphinato)oxy]phosphinato}adenosine + H+ -> Mo-molybdopterin + H2O + AMP  (cytosol)
   Genes: SDU92606.1 or SDU98781.1

Genes: SDU83178.1, SDV04541.1, SDV00603.1, SDV01261.1, SDU94563.1, SDV11885.1, SDU83166.1, SDU92606.1, SDU98781.1

Subsystem: molybdenum cofactor biosynthesis